modelseed (mishakula-group/BioEMMA_article): Carbon fixation in photosynthetic organisms
Organism: an organism or community that the file does not name
4 reactions and 5 genes.
The model file names no subsystems; reactions are grouped by the subsystem or pathway that their identifiers have in BiGG, VMH, KEGG or MetaCyc, so a group may be only a fragment of its pathway.

1. ATP:D-ribulose-5-phosphate 1-phosphotransferase, EC 2.7.1.19
   ATP + D-Ribulose5-phosphate → ADP + H+ + D-Ribulose 1,5-bisphosphate  (cytosol)
   Genes: BJKHBEAE_02751

2. Sedoheptulose 1,7-bisphosphate D-glyceraldehyde-3-phosphate-lyase, EC 4.1.2.-, 4.1.2.13
   Sedoheptulose 1,7-bisphosphate ⇌ Glycerone-phosphate + D-Erythrose4-phosphate  (cytosol)
   Genes: BJKHBEAE_02570 or BJKHBEAE_02386

3. D-Fructose 6-phosphate:D-glyceraldehyde-3-phosphate glycolaldehyde transferase, EC 2.2.1.1
   D-fructose-6-phosphate + Glyceraldehyde3-phosphate ⇌ D-Xylulose5-phosphate + D-Erythrose4-phosphate  (cytosol)
   Genes: BJKHBEAE_02395 or BJKHBEAE_01242

4. D-fructose-6-phosphate D-erythrose-4-phosphate-lyase (adding phosphate, acetyl-phosphate-forming), EC 4.1.2.22
   6-O-phosphonato-beta-D-fructofuranose + Phosphate → H2O + Acetylphosphate + D-Erythrose4-phosphate  (cytosol)